Terpenoid backbone biosynthesis in Alistipes onderdonkii WAL 8169 = DSM 19147
Subsystem of . (ModelSEED/MicrobiomeNotebooks), a genome-scale metabolic model of Alistipes onderdonkii WAL 8169 = DSM 19147. It holds 12 reactions and 7 genes.
The model file names no subsystems; reactions are grouped by the subsystem or pathway that their identifiers have in BiGG, VMH, KEGG or MetaCyc, so a group may be only a fragment of its pathway.

reaction | equation | compartment | EC | gene rule | PMID
rxn04996_c0: dimethyallyl diphosphate:NADP+ oxidoreductase | NADPH + H+ + 1-Hydroxy-2-methyl-2-butenyl 4-diphosphate → H2O + NADP + DMAPP | cytosol | 1.17.1.2 | EMIPPF_07610 | -
rxn00830_c0: Isopentenyl-diphosphate delta3-delta2-isomerase | Isopentenyldiphosphate ⇌ DMAPP | cytosol | 5.3.3.2 | EMIPPF_09880 | -
rxn01213_c0: Dimethylallyl-diphosphate:isopentenyl-diphosphate | Isopentenyldiphosphate + DMAPP → Geranyldiphosphate + PPi + H+ | cytosol | 2.5.1.1 | - | -
rxn01466_c0: Geranyl-diphosphate:isopentenyl-diphosphate geranyltrans-transferase | Isopentenyldiphosphate + Geranyldiphosphate → PPi + H+ + Farnesyldiphosphate | cytosol | 2.5.1.10 | - | -
rxn01486_c0: trans,trans-Farnesyl-diphosphate:isopentenyl-diphosphate farnesyltranstransferase | Isopentenyldiphosphate + Farnesyldiphosphate → PPi + H+ + Geranylgeranyl diphosphate | cytosol | 2.5.1.29 | EMIPPF_07935 | -
rxn03958_c0: 1-Deoxy-D-xylulose-5-phosphate isomeroreductase | NADP + 2-C-methyl-D-erythritol4-phosphate ⇌ NADPH + H+ + 1-deoxy-D-xylulose5-phosphate | cytosol | 1.1.1.267 | EMIPPF_12900 | -
rxn08352_c0: 1-hydroxy-2-methyl-2-(E)-butenyl 4-diphosphate reductase (dmpp) | NADH + H+ + 1-Hydroxy-2-methyl-2-butenyl 4-diphosphate → H2O + NAD + DMAPP | cytosol | 1.17.1.2 | EMIPPF_07610 or EMIPPF_07610 | -
rxn08756_c0: isopentenyl-diphosphate:NAD+ oxidoreductase | NADH + H+ + 1-Hydroxy-2-methyl-2-butenyl 4-diphosphate → H2O + NAD + Isopentenyldiphosphate | cytosol | 1.17.1.2 | EMIPPF_07610 | -
rxn03907_c0: CTP: 2-C-Methyl-D-erythritol 4-phosphate cytidylyltransferase | CTP + 2-C-methyl-D-erythritol4-phosphate → PPi + 4--cytidine5-diphospho-2-C-methyl-D-erythritol | cytosol | 2.7.7.60 | EMIPPF_01645 | -
rxn03908_c0: ATP:4-(Cytidine 5'-diphospho)-2-C-methyl-D-erythritol 2-phosphotransferase | ATP + 4--cytidine5-diphospho-2-C-methyl-D-erythritol → ADP + H+ + 2-phospho-4--cytidine5-diphospho-2-C-methyl-D-erythritol | cytosol | 2.7.1.148 | EMIPPF_01545 | -
rxn03910_c0: 2-Phospho-4-(cytidine 5'-diphospho)-2-C-methyl-D-erythritol CMP-lyase (cyclizing) | 2-phospho-4--cytidine5-diphospho-2-C-methyl-D-erythritol ⇌ CMP + 2-C-methyl-D-erythritol2-4-cyclodiphosphate | cytosol | 4.6.1.12 | EMIPPF_00510 | -
rxn04113_c0: isopentenyl-diphosphate:NAD(P)+ oxidoreductase | NADPH + H+ + 1-Hydroxy-2-methyl-2-butenyl 4-diphosphate → H2O + NADP + Isopentenyldiphosphate | cytosol | 1.17.1.2 | EMIPPF_07610 or EMIPPF_07610 | -